# D-Amino acid metabolism - Enterobacter sp. AN-K1
KEGG pathway enk00470
Organism: Enterobacter sp. AN-K1 (Prokaryotes > Bacteria > Enterobacteria > Enterobacter)
The steps and any description are KEGG's general ones. This genome's genes are matched to them by orthology.
Class: Metabolism > Metabolism of other amino acids

Reactions
L-Arginine <=> D-Arginine (R00567, EC 5.1.1.10). Catalysed by amino-acid racemase: LOC22_06370.
L-Alanine <=> D-Alanine (R00401, EC 5.1.1.1). Catalysed by alanine racemase: dadX (LOC22_00995), alr (LOC22_12400).
D-Alanine => D-Alanyl-D-alanine. ATP + 2 D-Alanine <=> ADP + Orthophosphate + D-Alanyl-D-alanine (R01150, EC 6.3.2.4). Catalysed by D-alanine-D-alanine ligase: LOC22_14485, ddlA (LOC22_15450).
L-Glutamine <=> D-Glutamine (R00579, EC 5.1.1.10). Catalysed by amino-acid racemase: LOC22_06370.
D-Glutamine => D-Glutamate. D-Glutamine + H2O <=> D-Glutamate + Ammonia (R01579, EC 3.5.1.2). Catalysed by glutaminase: glsB (LOC22_21190).
D-Glutamate => UDP-N-acetylmuramoyl-L-alanyl-D-glutamate. ATP + UDP-N-acetylmuramoyl-L-alanine + D-Glutamate <=> ADP + Orthophosphate + UDP-N-acetylmuramoyl-L-alanyl-D-glutamate (R02783, EC 6.3.2.9). Catalysed by UDP-N-acetylmuramoylalanine--D-glutamate ligase: murD (LOC22_14465).
N-Acetyl-D-glutamate <=> N-Acetyl-L-glutamate (R13097, EC 5.1.1.25). Catalysed by L-Ala-D/L-Glu epimerase / N-acetyl-D-glutamate racemase: ycjG (LOC22_00120).
L-Glutamate <=> D-Glutamate (R00260, EC 5.1.1.3). Catalysed by glutamate racemase: murI (LOC22_10005).
L-Serine <=> D-Serine (R00589, EC 5.1.1.10). Catalysed by amino-acid racemase: LOC22_06370.
D-Serine <=> Pyruvate. D-Serine <=> Pyruvate + Ammonia (R00221, EC 4.3.1.18). Catalysed by D-serine dehydratase: dsdA (LOC22_10890).
L-Ornithine <=> D-Ornithine (R00672, EC 5.1.1.10). Catalysed by amino-acid racemase: LOC22_06370.
D-Phenylalanine => Phenylpyruvate. D-Phenylalanine + H2O + Quinone <=> Phenylpyruvate + Ammonia + Hydroquinone (R01374, EC 1.4.5.1). Catalysed by D-amino-acid dehydrogenase: LOC22_01000.
L-Cysteine <=> D-Cysteine (R00903, EC 5.1.1.10). Catalysed by amino-acid racemase: LOC22_06370.
D-Cysteine => Pyruvate. D-Cysteine + H2O <=> Hydrogen sulfide + Ammonia + Pyruvate (R01874, EC 4.4.1.15). Catalysed by D-cysteine desulfhydrase: dcyD (LOC22_02000).
LL-2,6-Diaminoheptanedioate <=> meso-2,6-Diaminoheptanedioate (R02735, EC 5.1.1.7). Catalysed by diaminopimelate epimerase: dapF (LOC22_11765).
meso-2,6-Diaminoheptanedioate => L-Lysine. meso-2,6-Diaminoheptanedioate <=> L-Lysine + CO2 (R00451, EC 4.1.1.20). Catalysed by diaminopimelate decarboxylase: lysA (LOC22_06360).
L-Lysine <=> D-Lysine (R00460, EC 5.1.1.10). Catalysed by amino-acid racemase: LOC22_06370.
